One subsystem of 1262803.0 (lanl/friendlyNets), a genome-scale metabolic model of Clostridium sp. CAG:413: 11 reactions and 5 genes.
The model file names no subsystems; reactions are grouped by the subsystem or pathway that their identifiers have in BiGG, VMH, KEGG or MetaCyc, so a group may be only a fragment of its pathway.

reaction | equation | compartment | EC | gene rule | PMID
1-Deoxy-D-xylulose-5-phosphate isomeroreductase | NADP + 2-C-methyl-D-erythritol4-phosphate <=> NADPH + 1-deoxy-D-xylulose5-phosphate + H+ | cytosol | 1.1.1.267 | CDC11531.1 | -
CTP: 2-C-Methyl-D-erythritol 4-phosphate cytidylyltransferase | CTP + 2-C-methyl-D-erythritol4-phosphate => PPi + 4--cytidine5-diphospho-2-C-methyl-D-erythritol | cytosol | 2.7.7.60 | - | -
ATP:4-(Cytidine 5'-diphospho)-2-C-methyl-D-erythritol 2-phosphotransferase | 4--cytidine5-diphospho-2-C-methyl-D-erythritol + ATP => ADP + H+ + 2-phospho-4--cytidine5-diphospho-2-C-methyl-D-erythritol | cytosol | 2.7.1.148 | CDC13234.1 | -
2-Phospho-4-(cytidine 5'-diphospho)-2-C-methyl-D-erythritol CMP-lyase (cyclizing) | 2-phospho-4--cytidine5-diphospho-2-C-methyl-D-erythritol <=> 2-C-methyl-D-erythritol2-4-cyclodiphosphate + CMP | cytosol | 4.6.1.12 | CDC13084.1 | -
(E)-4-hydroxy-3-methylbut-2-en-1-yl-diphosphate:oxidized ferredoxinoxidoreductase (hydrating) | 2 H+ + 2-C-methyl-D-erythritol2-4-cyclodiphosphate + 2 Reducedferredoxin => H2O + 1-Hydroxy-2-methyl-2-butenyl 4-diphosphate + 2 Oxidizedferredoxin | cytosol | 1.17.7.1 | - | -
1-hydroxy-2-methyl-2-(E)-butenyl 4-diphosphate reductase (dmpp) | 1-Hydroxy-2-methyl-2-butenyl 4-diphosphate + NADH + H+ => DMAPP + H2O + NAD | cytosol | 1.17.1.2 | CDC12506.1 | -
Dimethylallyl-diphosphate:isopentenyl-diphosphate | Isopentenyldiphosphate + DMAPP => PPi + H+ + Geranyldiphosphate | cytosol | 2.5.1.1 | - | -
Geranyl-diphosphate:isopentenyl-diphosphate geranyltrans-transferase | Geranyldiphosphate + Isopentenyldiphosphate => PPi + H+ + Farnesyldiphosphate | cytosol | 2.5.1.10 | CDC13262.1 | -
(2E,6E)-farnesyl-diphosphate:isopentenyl-diphosphate farnesyltranstransferase (adding 4 isopentenyl units) | 4 Isopentenyldiphosphate + Farnesyldiphosphate => 4 PPi + 4 H+ + all-trans-Heptaprenyl diphosphate | cytosol | 2.5.1.30 | - | -
isopentenyl-diphosphate:NAD(P)+ oxidoreductase | NADPH + H+ + 1-Hydroxy-2-methyl-2-butenyl 4-diphosphate => H2O + NADP + Isopentenyldiphosphate | cytosol | 1.17.1.2 | CDC12506.1 | -
(2E,6E)-farnesyl-diphosphate:isopentenyl-diphosphate cistransferase (adding 8 isopentenyl units) | 7 Isopentenyldiphosphate + trans,trans,cis-Geranylgeranyl diphosphate => 7 PPi + 7 H+ + Bactoprenyl diphosphate | cytosol | 2.5.1.31 | - | -

Subsystem: Terpenoid backbone biosynthesis